One subsystem of bin37.mdl (vicru93/Community-scale-metabolic-modelling-in-AD), a genome-scale metabolic model of an organism or community that the file does not name: 12 reactions and 8 genes.
The model file names no subsystems; reactions are grouped by the subsystem or pathway that their identifiers have in BiGG, VMH, KEGG or MetaCyc, so a group may be only a fragment of its pathway.

- CTP + 1,2-ditetradec-7-enoyl-sn-glycerol 3-phosphate => PPi + H+ + CDP-1,2-ditetradec-7-enoylglycerol in the cytosol. CDP-diacylglycerol synthetase (n-C14:1) (EC 2.7.7.41), encoded by bin37.fa_assembly.RAST.CDS.1994 and bin37.fa_assembly.RAST.CDS.1994_mRNA.
- CTP + 1,2-dioctadecanoyl-sn-glycerol 3-phosphate => PPi + H+ + CDP-1,2-dioctadecanoylglycerol in the cytosol. CDP-diacylglycerol synthetase (n-C18:0) (EC 2.7.7.41), encoded by bin37.fa_assembly.RAST.CDS.1994 and bin37.fa_assembly.RAST.CDS.1994_mRNA.
- CTP + 1,2-didodecanoyl-sn-glycerol 3-phosphate => PPi + H+ + CDP-1,2-didodecanoylglycerol in the cytosol. CDP-diacylglycerol synthetase (n-C12:0) (EC 2.7.7.41), encoded by bin37.fa_assembly.RAST.CDS.1994 and bin37.fa_assembly.RAST.CDS.1994_mRNA.
- CTP + 1,2-dihexadec-9-enoyl-sn-glycerol 3-phosphate => PPi + H+ + CDP-1,2-dihexadec-9-enoylglycerol in the cytosol. CDP-diacylglycerol synthetase (n-C16:1) (EC 2.7.7.41), encoded by bin37.fa_assembly.RAST.CDS.1994 and bin37.fa_assembly.RAST.CDS.1994_mRNA.
- CTP + 1,2-dioctadec-11-enoyl-sn-glycerol 3-phosphate => PPi + H+ + CDP-1,2-dioctadec-11-enoylglycerol in the cytosol. CDP-diacylglycerol synthetase (n-C18:1) (EC 2.7.7.41), encoded by bin37.fa_assembly.RAST.CDS.1994 and bin37.fa_assembly.RAST.CDS.1994_mRNA.
- CTP + 1,2-dihexadecanoyl-sn-glycerol 3-phosphate => PPi + H+ + CDP-1,2-dihexadecanoylglycerol in the cytosol. CDP-diacylglycerol synthetase (n-C16:0) (EC 2.7.7.41), encoded by bin37.fa_assembly.RAST.CDS.1994 and bin37.fa_assembly.RAST.CDS.1994_mRNA.
- CTP + 1,2-ditetradecanoyl-sn-glycerol 3-phosphate => PPi + H+ + CDP-1,2-ditetradecanoylglycerol in the cytosol. CDP-diacylglycerol synthetase (n-C14:0) (EC 2.7.7.41), encoded by bin37.fa_assembly.RAST.CDS.1994 and bin37.fa_assembly.RAST.CDS.1994_mRNA.
- CTP + 2,3-Bis-O-(geranylgeranyl)glycerol 1-phosphate <=> PPi + CDP-2,3-bis-O-(geranylgeranyl)-sn-glycerol in the cytosol. CTP:2,3-bis-O-(geranylgeranyl)-sn-glycerol-1-phosphatecytidylyltransferase (EC 2.7.7.67), encoded by bin37.fa_assembly.RAST.CDS.165 and bin37.fa_assembly.RAST.CDS.165_mRNA.
- L-Serine + CDP-2,3-bis-O-(geranylgeranyl)-sn-glycerol => CMP + H+ + (2S,8S,12E,16E,20E)-2-azaniumyl-13,17,21,25-tetramethyl-5-oxido-8-{[(2E,6E,10E)-3,7,11,15-tetramethylhexadeca-2,6,10,14-tetraen-1-yl]oxy}-4,6,10-trioxa-5-phosphahexacosa-12,16,20,24-tetraen-1-oate 5-oxide in the cytosol. CDP-2,3-bis-O-(geranylgeranyl)-sn-glycerol:L-serine 2,3-bis-O-(geranylgeranyl)-sn-glycerol phosphotransferase (EC 2.7.8.38), no gene assigned.
- NADP + DL-Glyceryl 1-phosphate <=> NADPH + H+ + Glycerone-phosphate in the cytosol. sn-Glycerol-1-phosphate:NADP 2-oxidoreductase (EC 1.1.1.261), encoded by bin37.fa_assembly.RAST.CDS.1276_mRNA and bin37.fa_assembly.RAST.CDS.1276.
- 8 NADH + 8 H+ + 2,3-Bis-O-(geranylgeranyl)glycerol 1-phosphate => 8 NAD + (2S)-2,3-bis{[(3R,7R,11R)-3,7,11,15-tetramethylhexadecyl]oxy}propyl phosphate in the cytosol. 2,3-bis-(O-phytany)l-sn-glycerol 1-phosphate:NAD+ oxidoreductase (EC 1.3.1.101), encoded by bin37.fa_assembly.RAST.CDS.2607 and bin37.fa_assembly.RAST.CDS.2607_mRNA.
- 8 NADPH + 8 H+ + 2,3-Bis-O-(geranylgeranyl)glycerol 1-phosphate => 8 NADP + (2S)-2,3-bis{[(3R,7R,11R)-3,7,11,15-tetramethylhexadecyl]oxy}propyl phosphate in the cytosol. 2,3-bis-(O-phytany)l-sn-glycerol 1-phosphate:NADP+ oxidoreductase, encoded by bin37.fa_assembly.RAST.CDS.2607 and bin37.fa_assembly.RAST.CDS.2607_mRNA.

Subsystem: Glycerophospholipid metabolism